Achromobacter xylosoxidans GCA_000967095.1 (cristalzucsd/Achromobacter_xylosoxidans): Histidine metabolism
Organism: Achromobacter xylosoxidans
14 reactions and 18 genes.
The model file names no subsystems; reactions are grouped by the subsystem or pathway that their identifiers have in BiGG, VMH, KEGG or MetaCyc, so a group may be only a fragment of its pathway.

reaction | equation | compartment | EC | gene rule | PMID
PRPPS: Phosphoribosylpyrophosphate synthetase | Alpha-D-Ribose 5-phosphate + ATP <-> H+ + 5-Phospho-alpha-D-ribose 1-diphosphate + AMP | cytoplasm | 2.7.6.1 | G_CCH06946__46__1 | -
ATPPRT: ATP phosphoribosyltransferase | ATP + 5-Phospho-alpha-D-ribose 1-diphosphate -> 1-(5-Phosphoribosyl)-ATP + Diphosphate | cytoplasm | 2.4.2.17 | G_CCH05976__46__1 and G_CCH07709__46__1 | -
PRATPP: Phosphoribosyl-ATP pyrophosphatase | 1-(5-Phosphoribosyl)-ATP + H2O -> 1-(5-Phosphoribosyl)-AMP + H+ + Diphosphate | cytoplasm | 3.6.1.31 | G_CCH05984__46__1 | -
PRAMPC: Phosphoribosyl-AMP cyclohydrolase | 1-(5-Phosphoribosyl)-AMP + H2O -> 1-(5-Phosphoribosyl)-5-[(5-phosphoribosylamino)methylideneamino]imidazole-4-carboxamide | cytoplasm | 3.5.4.19 | G_CCH05983__46__1 | -
PRMICI: 1-(5-phosphoribosyl)-5-[(5-phosphoribosylamino)methylideneamino)imidazole-4-carboxamide isomerase | 1-(5-Phosphoribosyl)-5-[(5-phosphoribosylamino)methylideneamino]imidazole-4-carboxamide <-> 5-[(5-phospho-1-deoxyribulos-1-ylamino)methylideneamino]-1-(5-phosphoribosyl)imidazole-4-carboxamide | cytoplasm | 5.3.1.16 | G_CCH05981__46__1 | -
IG3PS: Imidazole-glycerol-3-phosphate synthase | L-Glutamine + 5-[(5-phospho-1-deoxyribulos-1-ylamino)methylideneamino]-1-(5-phosphoribosyl)imidazole-4-carboxamide -> H+ + 5-Amino-1-(5-Phospho-D-ribosyl)imidazole-4-carboxamide + D-erythro-1-(Imidazol-4-yl)glycerol 3-phosphate + L-Glutamate | cytoplasm | 4.1.3.-, 2.4.2.- | G_CCH05980__46__1 and G_CCH05982__46__1 | -
IGPDH: Imidazoleglycerol-phosphate dehydratase | D-erythro-1-(Imidazol-4-yl)glycerol 3-phosphate -> 3-(Imidazol-4-yl)-2-oxopropyl phosphate + H2O | cytoplasm | 4.2.1.19 | G_CCH05979__46__1 | -
HSTPT: Histidinol-phosphate transaminase | L-Glutamate + 3-(Imidazol-4-yl)-2-oxopropyl phosphate -> 2-Oxoglutarate + L-Histidinol phosphate | cytoplasm | 2.6.1.9 | G_CCH05978__46__1 or G_CCH07704__46__1 | -
HISTP: Histidinol-phosphatase | L-Histidinol phosphate + H2O -> Phosphate + L-Histidinol | cytoplasm | 3.1.3.15 | G_CCH05241__46__1 or G_CCH06216__46__1 | -
HISTD: Histidinol dehydrogenase | 2 NAD+ + H2O + L-Histidinol -> 3 H+ + L-Histidine + 2 NADH | cytoplasm | 1.1.1.23 | G_CCH05977__46__1 | -
HISDr: Histidase r | L-Histidine -> Ammonium + Urocanate | cytoplasm | 4.3.1.3 | G_CCH05872__46__1 | -
URCN: Urocanase | H2O + Urocanate -> 4-Imidazolone-5-propanoate | cytoplasm | 4.2.1.49 | G_CCH05874__46__1 | -
4IZ5PPH: 4 Imidazolone 5 propanoate propionase | H2O + 4-Imidazolone-5-propanoate -> N-Formimino-L-glutamate | cytoplasm | - | G_CCH05871__46__1 | -
NFLGLNH: N Formimino L glutamate formiminohydrolase | H2O + N-Formimino-L-glutamate -> L-Glutamate + Formamide | cytoplasm | - | G_CCH08310__46__1 | -

Genes: G_CCH05976__46__1, G_CCH07709__46__1, G_CCH05977__46__1, G_CCH05979__46__1, G_CCH06946__46__1, G_CCH05984__46__1, G_CCH05981__46__1, G_CCH05983__46__1, G_CCH05978__46__1, G_CCH07704__46__1, G_CCH05241__46__1, G_CCH06216__46__1, G_CCH05872__46__1, G_CCH05874__46__1, G_CCH05871__46__1, G_CCH08310__46__1, G_CCH05980__46__1, G_CCH05982__46__1